One subsystem of EMBL GEMs Mycobacterium tuberculosis H37Rv, a genome-scale metabolic model of Mycobacterium tuberculosis H37Rv: 14 reactions and 10 genes.
The model file names no subsystems; reactions are grouped by the subsystem or pathway that their identifiers have in BiGG, VMH, KEGG or MetaCyc, so a group may be only a fragment of its pathway.

1. Glycolaldehyde dehydrogenase, EC 1.2.1.21
   Glycolaldehyde + H2O + NAD+ → Glycolate + 2 H+ + NADH  (cytosol)
   Genes: Rv0223c [NP_214737_1]

2. 2-amino-4-hydroxy-6-hydroxymethyldihydropteridine diphosphokinase
   ATP + 2 Amino 4 hydroxy 6 hydroxymethyl 7 8 dihydropteridine → AMP + H+ + 2 Amino 4 hydroxy 6 hydroxymethyl 7 8 dihydropteridine diphosphate  (cytosol)
   Genes: folK [NP_218123_1]

3. Dihydropteroate synthase, EC 2.5.1.15
   4-Aminobenzoate + 2 Amino 4 hydroxy 6 hydroxymethyl 7 8 dihydropteridine diphosphate → Dihydropteroate + Diphosphate  (cytosol)
   Genes: folP2 [NP_215723_1] or folP1 [YP_177997_1]

4. Dihydrofolate reductase
   7,8-Dihydrofolate + NADP+ ⇌ NADPH + Folate  (cytosol)

5. Folate reductase, EC 1.5.1.3
   NADPH + Folate → 7,8-Dihydrofolate + NADP+  (cytosol)
   Genes: dfrA [NP_217279_1]

6. Aminomethyltransferase, EC 2.1.2.10
   5-Formyltetrahydrofolate + H+ → H2O + 5,10-Methenyltetrahydrofolate  (cytosol)
   Genes: gcvT [NP_216727_1]

7. Methenyltetrahydrofolate cyclohydrolase, EC 3.5.4.9
   H2O + 5,10-Methenyltetrahydrofolate ⇌ 10-Formyltetrahydrofolate + H+  (cytosol)
   Genes: folD [NP_217873_1]

8. Formyltetrahydrofolate deformylase, EC 3.5.1.10
   10-Formyltetrahydrofolate + H2O → Formate + H+ + 5,6,7,8-Tetrahydrofolate  (cytosol)
   Genes: purU [NP_217480_1]

9. Glycine Cleavage System, EC 2.1.2.10
   Glycine + NAD+ + 5,6,7,8-Tetrahydrofolate → CO2 + 5,10-Methylenetetrahydrofolate + NADH + Ammonium  (cytosol)
   Genes: gcvH [NP_216342_1]

10. Methylenetetrahydrofolate dehydrogenase (NADP), EC 1.5.1.5
   5,10-Methylenetetrahydrofolate + NADP+ ⇌ 5,10-Methenyltetrahydrofolate + NADPH  (cytosol)
   Genes: folD [NP_217873_1]

11. Tetrahydrofolate aminomethyltransferase, EC 2.1.2.10
   H2O + 5,10-Methenyltetrahydrofolate → 5-Formyltetrahydrofolate + H+  (cytosol)

12. 5 formethyltetrahydrofolate cyclo ligase, EC 6.3.3.2
   5-Formyltetrahydrofolate + ATP → ADP + 5,10-Methenyltetrahydrofolate + Phosphate  (cytosol)
   Genes: Rv0992c [NP_215507_1]

13. Methylenetetrahydrofolate dehydrogenase  NAD, EC 1.5.1.15
   5,10-Methylenetetrahydrofolate + NAD+ → 5,10-Methenyltetrahydrofolate + NADH  (cytosol)
   Genes: folD [NP_217873_1]

14. 5 10 methylenetetrahydrofolatereductase  NADPH, EC 1.5.1.20
   2 H+ + 5,10-Methylenetetrahydrofolate + NADPH → 5-Methyltetrahydrofolate + NADP+  (cytosol)

Subsystem: Folate Metabolism